Fatty acid synthesis in an organism or community that the file does not name
Subsystem of GCF_001421705 (apachecolab/GEM-Generation-Pipeline), a genome-scale metabolic model of an organism or community that the file does not name. It holds 4 reactions and 3 genes.
The model file names no subsystems; reactions are grouped by the subsystem or pathway that their identifiers have in BiGG, VMH, KEGG or MetaCyc, so a group may be only a fragment of its pathway.

1. Fatty acid biosynthesis (n-C14:1) (FASC141ACP)
   Dodecanoyl-ACP (n-C12:0ACP) + 2 H+ + Malonyl-[acyl-carrier protein] + NADPH → Acyl carrier protein + CO2 + H2O + NADP+ + Cis-tetradec-7-enoyl-[acyl-carrier protein] (n-C14:1)  (cytosol)
   Genes: (WP_055833534.1 and WP_055834066.1) or (WP_055834066.1 and WP_055834536.1)

2. B-ketoacyl synthetase (octadecanoate) (KAS13), EC 2.3.1.41
   Acetyl-CoA + 23 H+ + 8 Malonyl CoA + 16 NADPH → 8 CO2 + 9 CoA + 7 H2O + 16 NADP+ + Octadecanoate (n-C18:0)  (cytosol)
   Genes: WP_055833534.1

3. B-ketoacyl synthetase (n-C18:1) (KAS17)
   Acetyl-CoA + 22 H+ + 8 Malonyl CoA + 15 NADPH → 8 CO2 + 9 CoA + 7 H2O + 15 NADP+ + Octadecenoate (n-C18:1)  (cytosol)
   Genes: WP_055833534.1

4. B-ketoacyl synthetase (n-C16:1) (KAS7)
   Acetyl-CoA + 19 H+ + 7 Malonyl CoA + 13 NADPH → 7 CO2 + 8 CoA + 6 H2O + Hexadecenoate (n-C16:1) + 13 NADP+  (cytosol)
   Genes: WP_055833534.1